Deinococcus_radiodurans_R1_SEED_model (yw595/SEED): Fatty Acid Biosynthesis FASII
Organism: Deinococcus radiodurans R1 = ATCC 13939 = DSM 20539
33 reactions and 15 genes.

- NADP + (R)-3-Hydroxydecanoyl-[acyl-carrier protein] ⇌ NADPH + H+ + 3-oxodecanoyl-acp in the cytosol. (3R)-3-Hydroxydecanoyl-[acyl-carrier-protein]:NADP+ oxidoreductase (EC 1.1.1.100), encoded by (peg.1005) or (peg.1649) or (peg.2125).
- (R)-3-Hydroxydecanoyl-[acyl-carrier protein] ⇌ H2O + (2E)-Decenoyl-[acp] in the cytosol. (3R)-3-Hydroxybutanoyl-[acyl-carrier-protein] hydro-lyase (EC 2.3.1.85), encoded by peg.1257.
- NADH + H+ + (2E)-Decenoyl-[acp] → NAD + Decanoyl-ACP in the cytosol. Decanoyl-[acyl-carrier protein]:malonyl-CoA (EC 1.3.1.9), encoded by peg.2149.
- H+ + Decanoyl-ACP + Malonyl-acyl-carrierprotein- → CO2 + 3-oxododecanoyl-acp + ACP in the cytosol. Decanoyl-[acyl-carrier protein]:malonyl-[acyl-carrier-protein] (EC 2.3.1.41), encoded by peg.2123 and peg.2129.
- NADP + D-3-Hydroxydodecanoyl-[acp] ⇌ NADPH + H+ + 3-oxododecanoyl-acp in the cytosol. (3R)-3-Hydroxydodecanoyl-[acyl-carrier-protein]:NADP+ oxidoreductase (EC 1.1.1.100), encoded by (peg.1005) or (peg.1649) or (peg.2125).
- CoA + apo-ACP ⇌ Adenosine 3-5-bisphosphate + ACP in the cytosol. CoA:apo-[acyl-carrier-protein] pantetheinephosphotransferase (EC 2.7.8.-, 2.7.8.7), encoded by peg.430.
- Acetyl-CoA + ACP ⇌ CoA + Acetyl-ACP in the cytosol. acetyl-CoA:[acyl-carrier-protein] S-acetyltransferase (EC 2.3.1.180), encoded by peg.2123 and peg.2129.
- H+ + Malonyl-acyl-carrierprotein- + Acetyl-ACP → CO2 + Acetoacetyl-ACP + ACP in the cytosol. Acyl-[acyl-carrier-protein]:malonyl-[acyl-carrier-protein] (EC 2.3.1.41), encoded by peg.2123 and peg.2129.
- NADP + (R)-3-Hydroxybutanoyl-[acyl-carrier protein] ⇌ NADPH + H+ + Acetoacetyl-ACP in the cytosol. (3R)-3-Hydroxybutanoyl-[acyl-carrier protein]:NADP+ oxidoreductase (EC 1.1.1.100), encoded by (peg.1005) or (peg.1649) or (peg.2125).
- Malonyl-CoA + ACP ⇌ CoA + Malonyl-acyl-carrierprotein- in the cytosol. malonyl-ACP:[acyl-carrier-protein] transferase (EC 2.3.1.39), encoded by peg.2127.
- H+ + Butyryl-ACP + Malonyl-acyl-carrierprotein- → CO2 + 3-Oxohexanoyl-[acp] + ACP in the cytosol. butyryl-[acyl-carrier protein]:malonyl-[acyl-carrier-protein] (EC 2.3.1.41), encoded by peg.2123 and peg.2129.
- NADP + D-3-Hydroxyhexanoyl-[acp] ⇌ NADPH + H+ + 3-Oxohexanoyl-[acp] in the cytosol. (3R)-3-Hydroxyhexanoyl-[acyl-carrier-protein]:NADP+ oxidoreductase (EC 1.1.1.100), encoded by (peg.1005) or (peg.1649) or (peg.2125).
- H+ + Myristoyl-ACP + Malonyl-acyl-carrierprotein- → CO2 + 3-oxohexadecanoyl-acp + ACP in the cytosol. Tetradecanoyl-[acyl-carrier protein]:malonyl-[acyl-carrier-protein] (EC 2.3.1.41), encoded by peg.2123 and peg.2129.
- NADP + R-3-hydroxypalmitoyl-acyl-carrierprotein- ⇌ NADPH + H+ + 3-oxohexadecanoyl-acp in the cytosol. (3R)-3-Hydroxypalmitoyl-[acyl-carrier-protein]:NADP+ oxidoreductase (EC 1.1.1.100), encoded by (peg.1005) or (peg.1649) or (peg.2125).
- H+ + Hexanoyl-ACP + Malonyl-acyl-carrierprotein- → CO2 + 3-oxooctanoyl-acp + ACP in the cytosol. hexanoyl-[acyl-carrier protein]:malonyl-[acyl-carrier-protein] (EC 2.3.1.41), encoded by peg.2123 and peg.2129.
- NADP + (R)-3-Hydroxyoctanoyl-[acyl-carrier protein] ⇌ NADPH + H+ + 3-oxooctanoyl-acp in the cytosol. (3R)-3-Hydroxyoctanoyl-[acyl-carrier-protein]:NADP+ oxidoreductase (EC 1.1.1.100), encoded by (peg.1005) or (peg.1649) or (peg.2125).
- H+ + Dodecanoyl-ACP + Malonyl-acyl-carrierprotein- → CO2 + 3-oxotetradecanoyl-acp + ACP in the cytosol. dodecanoyl-[acyl-carrier-protein]:malonyl-[acyl-carrier-protein] (EC 2.3.1.41), encoded by peg.2123 and peg.2129.
- NADP + HMA ⇌ NADPH + H+ + 3-oxotetradecanoyl-acp in the cytosol. (3R)-3-Hydroxytetradecanoyl-[acyl-carrier-protein]:NADP+ (EC 1.1.1.100), encoded by (peg.1005) or (peg.1649) or (peg.2125).
- H+ + Octanoyl-ACP + Malonyl-acyl-carrierprotein- → CO2 + 3-oxodecanoyl-acp + ACP in the cytosol. Octanoyl-[acyl-carrier protein]:malonyl-[acyl-carrier-protein] (EC 2.3.1.41), encoded by peg.2123 and peg.2129.
- D-3-Hydroxyhexanoyl-[acp] ⇌ H2O + (2E)-Hexenoyl-[acp] in the cytosol. (3R)-3-Hydroxybutanoyl-[acyl-carrier-protein] hydro-lyase (EC 2.3.1.85), encoded by peg.1257.
- NADH + H+ + (2E)-Hexenoyl-[acp] → NAD + Hexanoyl-ACP in the cytosol. Hexanoyl-[acyl-carrier protein]:malonyl-CoA (EC 1.3.1.9), encoded by peg.2149.
- R-3-hydroxypalmitoyl-acyl-carrierprotein- ⇌ H2O + (2E)-Hexadecenoyl-[acp] in the cytosol. (3R)-3-Hydroxypalmitoyl-[acyl-carrier-protein] hydro-lyase (EC 2.3.1.85), encoded by peg.1257.
- NADH + H+ + (2E)-Hexadecenoyl-[acp] → NAD + hexadecanoyl-acp in the cytosol. Hexadecanoyl-[acyl-carrier protein]:malonyl-CoA (EC 1.3.1.9), encoded by peg.2149.
- (R)-3-Hydroxybutanoyl-[acyl-carrier protein] ⇌ H2O + But-2-enoyl-[acyl-carrier protein] in the cytosol. (3R)-3-Hydroxybutanoyl-[acyl-carrier-protein] hydro-lyase (EC 4.2.1.58), encoded by peg.1257.
- NADH + H+ + But-2-enoyl-[acyl-carrier protein] → NAD + Butyryl-ACP in the cytosol. Butyryl-[acyl-carrier protein]:malonyl-CoA (EC 1.3.1.9), encoded by peg.2149.
- HMA ⇌ H2O + (2E)-Tetradecenoyl-[acp] in the cytosol. (3R)-3-Hydroxypalmitoyl-[acyl-carrier-protein] hydro-lyase (EC 2.3.1.85), encoded by peg.1257.
- NADH + H+ + (2E)-Tetradecenoyl-[acp] → NAD + Myristoyl-ACP in the cytosol. Tetradecanoyl-[acyl-carrier protein]:malonyl-CoA (EC 1.3.1.9), encoded by peg.2149.
- (R)-3-Hydroxyoctanoyl-[acyl-carrier protein] ⇌ H2O + (2E)-Octenoyl-[acp] in the cytosol. (3R)-3-Hydroxybutanoyl-[acyl-carrier-protein] hydro-lyase (EC 2.3.1.85), encoded by peg.1257.
- NADH + H+ + (2E)-Octenoyl-[acp] → NAD + Octanoyl-ACP in the cytosol. Octanoyl-[acyl-carrier protein]:malonyl-CoA (EC 1.3.1.9), encoded by peg.2149.
- D-3-Hydroxydodecanoyl-[acp] ⇌ H2O + (2E)-Dodecenoyl-[acp] in the cytosol. (3R)-3-Hydroxybutanoyl-[acyl-carrier-protein] hydro-lyase (EC 2.3.1.85), encoded by peg.1257.
- NADH + H+ + (2E)-Dodecenoyl-[acp] → NAD + Dodecanoyl-ACP in the cytosol. Dodecanoyl-[acyl-carrier protein]:malonyl-CoA (EC 1.3.1.9), encoded by peg.2149.
- Acetyl-CoA + Carboxybiotin-carboxyl-carrier protein ⇌ Malonyl-CoA + Holo-[carboxylase] in the cytosol. Acetyl-CoA:carbon-dioxide ligase (ADP-forming) (EC 6.4.1.2), encoded by (peg.1397 and peg.1398) or (peg.1499).
- ATP + H2CO3 + Holo-[carboxylase] ⇌ ADP + Phosphate + H+ + Carboxybiotin-carboxyl-carrier protein in the cytosol. biotin-carboxyl-carrier-protein:carbon-dioxide ligase (ADP-forming) (EC 6.3.4.14), encoded by peg.2521 and peg.302 and peg.303.

Genes: peg.2149, peg.2123, peg.2129, peg.1005, peg.1649, peg.2125, peg.1257, peg.1397, peg.1398, peg.1499, peg.430, peg.2521, peg.302, peg.303, peg.2127